One subsystem of Mergem of iABA974 (mergem v1.1.0) (AzizBenA/iABA974_SoF1_GEM), a genome-scale metabolic model of an organism or community that the file does not name: 5 reactions and 2 genes.
The model file names no subsystems; reactions are grouped by the subsystem or pathway that their identifiers have in BiGG, VMH, KEGG or MetaCyc, so a group may be only a fragment of its pathway.

- Cadmium [cytosol] + H+ [periplasm] -> Cadmium [extracellular space] + H+ [cytosol]. Cadmium  Cd2  transport out via proton antiport  cytosolexternal, encoded by AAFOLC_10360.
- Cadmium [periplasm] + H+ [periplasm] -> Cadmium [extracellular space] + H+ [cytosol]. Cadmium  Cd2  transport out via proton antiport  periplasmexternal, encoded by AAFOLC_10360.
- Copper [cytosol] + H+ [periplasm] + Potassium [periplasm] -> Copper [periplasm] + H+ [cytosol] + Potassium [cytosol]. Copper  Cu2  transport out via proton antiport  periplasm, encoded by AAFOLC_10860.
- H+ [periplasm] + Zinc [cytosol] -> H+ [cytosol] + Zinc [extracellular space]. Zinc  Zn2  transport out via proton antiport  cytosolexternal, encoded by AAFOLC_10360.
- H+ [periplasm] + Zinc [periplasm] -> H+ [cytosol] + Zinc [extracellular space]. Zinc  Zn2  transport out via proton antiport  periplasmexternal, encoded by AAFOLC_10360.

Subsystem: Heavy Metal Tolerance